BiGGr 562_48252: Glutamate metabolism
Organism: Escherichia coli (genome 562.48252)
4 reactions and 6 genes.
The model file names no subsystems; reactions are grouped by the subsystem or pathway that their identifiers have in BiGG, VMH, KEGG or MetaCyc, so a group may be only a fragment of its pathway.

1. glutaminase, EC 1.4.1.13, 1.4.7.1, 3.5.1.2
   L-glutamine + H2O => L-glutamate(1-) + ammonium  (periplasm)
   Genes: JPFDGIID_01877

2. Glutamate Decarboxylase, EC 4.1.1.15
   L-glutamate(1-) + hydron => gamma-aminobutyric acid + CO2  (cytosol)
   Genes: JPFDGIID_00217 or JPFDGIID_02439

3. glutamate synthase (NADPH), EC 1.4.1.13
   2-oxoglutarate(2-) + L-glutamine + hydron + NADPH(4-) => 2 L-glutamate(1-) + NADP(3-)  (cytosol)
   Genes: JPFDGIID_00517 and JPFDGIID_00518

4. glutamine synthetase, EC 6.3.1.2
   ATP(4-) + L-glutamate(1-) + ammonium => ADP(3-) + L-glutamine + hydron + phosphate  (cytosol)
   Genes: JPFDGIID_04582